One subsystem of Lactobacillus brevis strain BDGP6 (Tjmoutinho/Lactobacillus), a genome-scale metabolic model of Levilactobacillus brevis: 8 reactions and 5 genes.
The model file names no subsystems; reactions are grouped by the subsystem or pathway that their identifiers have in BiGG, VMH, KEGG or MetaCyc, so a group may be only a fragment of its pathway.

reaction | equation | compartment | EC | gene rule | PMID
5,10-methylenetetrahydrofolate:NADP+ oxidoreductase | NADP + 5-10-Methylenetetrahydrofolate <=> NADPH + 5-10-Methenyltetrahydrofolate | cytosol | 1.5.1.5 | 1580_._171_._peg_._643 and 1580_._171_._peg_._643 | -
5,10-Methenyltetrahydrofolate 5-hydrolase(decyclizing) | H2O + 5-10-Methenyltetrahydrofolate <=> H+ + 10-Formyltetrahydrofolate | cytosol | 3.5.4.9 | 1580_._171_._peg_._492 or (1580_._171_._peg_._643 and 1580_._171_._peg_._643) | -
Formate:tetrahydrofolate ligase (ADP-forming) | ATP + Formate + Tetrahydrofolate <=> ADP + Phosphate + 10-Formyltetrahydrofolate | cytosol | 6.3.4.3 | 1580_._171_._peg_._492 | -
5-Formyltetrahydrofolate:L-glutamate N-formiminotransferase | L-Glutamate + 5-Formyltetrahydrofolate <=> H+ + Tetrahydrofolate + N-Formyl-L-glutamate | cytosol | 2.1.2.5 | 1580_._171_._peg_._629 | -
5,6,7,8-Tetrahydrofolate:NADP+ oxidoreductase | NADP + Tetrahydrofolate <=> NADPH + H+ + Dihydrofolate | cytosol | 1.5.1.3 | 1580_._171_._peg_._420 | -
Dihydrofolate:NADP+ oxidoreductase | NADP + Dihydrofolate <=> NADPH + H+ + Folate | cytosol | 1.5.1.3 | 1580_._171_._peg_._420 | -
5-Formyltetrahydrofolate cyclo-ligase (ADP-forming) | ATP + 5-Formyltetrahydrofolate => ADP + Phosphate + 5-10-Methenyltetrahydrofolate | cytosol | 6.3.3.2 | 1580_._171_._peg_._664 | -
5-methyltetrahydrofolate:NADP+ oxidoreductase | NADPH + H+ + 5-10-Methylenetetrahydrofolate => NADP + 5-Methyltetrahydrofolate | cytosol | 1.5.1.20 | - | -

Genes: 1580_._171_._peg_._643, 1580_._171_._peg_._629, 1580_._171_._peg_._492, 1580_._171_._peg_._664, 1580_._171_._peg_._420

Subsystem: One carbon pool by folate